One subsystem of starting_model (opencobra/cobratoolbox), a genome-scale metabolic model of Homo sapiens: 12 reactions and 15 genes.

1. L-alanine transaminase, EC 2.6.1.2
   2-Oxoglutarate + L-alanine ⇌ pyruvate + L-glutamate(1-)  (cytosol)
   Genes: (GPT) or (GPT2)

2. Glutamine synthetase, EC 6.3.1.2
   Ammonium + ATP(4-) + L-glutamate(1-) → H+ + ADP + phosphate + L-glutamine  (cytosol)
   Genes: (GLUL) or (LGSN)

3. Glutamate Decarboxylase, EC 4.1.1.15
   H+ + L-glutamate(1-) → CO2 + 4-Aminobutanoate  (cytosol)
   Genes: (GAD1) or (GAD2) or (GAD1)

4. Carbamoyl-phosphate synthase (ammonia) (mitochondria, EC 6.3.4.16, 6.3.5.5
   2 ATP(4-) + Bicarbonate + Ammonium → 2 H+ + 2 ADP + phosphate + Carbamoyl phosphate  (mitochondrion)
   Genes: (CPS1) or (CPS1)

5. Glutaminase (mitochondrial), EC 1.4.1.13, 1.4.7.1, 3.5.1.2
   H2O + L-glutamine → L-glutamate(1-) + Ammonium  (mitochondrion)
   Genes: (GLS) or (GLS2) or (GLS2)

6. 4-aminobutyrate transaminase, reversible (mitochondrial), EC 2.6.1.19
   2-Oxoglutarate + 4-Aminobutanoate ⇌ L-glutamate(1-) + Succinic semialdehyde  (mitochondrion)
   Genes: (ABAT) or (ABAT)

7. GLUDxm
   H2O + NAD+ + L-glutamate(1-) ⇌ H+ + 2-Oxoglutarate + NADH + Ammonium  (mitochondrion)
   Genes: (GLUD2) or (GLUD1)

8. Glutamate dehydrogenase (NADP), mitochondrial, EC 1.4.1.13, 1.4.1.3, 1.4.1.4
   H2O + NADP+ + L-glutamate(1-) ⇌ H+ + NADPH + 2-Oxoglutarate + Ammonium  (mitochondrion)
   Genes: (GLUD2) or (GLUD1)

9. Succinate-semialdehyde:NAD+ oxidoreductase, mitochondria, EC 1.2.1.16, 1.2.1.24
   H2O + NAD+ + Succinic semialdehyde → 2 H+ + NADH + Succinate  (mitochondrion)
   Genes: (ALDH5A1) or (ALDH5A1)

10. GTHO
   H+ + NADPH + Oxidized glutathione → NADP+ + 2 Reduced glutathione  (cytosol)
   Genes: GSR

11. Glutathione oxidoreductase, EC 1.8.1.7
   H+ + NADPH + Oxidized glutathione → NADP+ + 2 Reduced glutathione  (mitochondrion)
   Genes: GSR

12. 1 pyrroline 5 carboxylate dehydrogenase  mitochondrial, EC 1.2.1.88, 1.5.1.12
   2 H2O + NAD+ + 1-Pyrroline-5-carboxylate → H+ + NADH + L-glutamate(1-)  (mitochondrion)
   Genes: (ALDH4A1) or (ALDH4A1)

Subsystem: Glutamate metabolism